peptidoglycan recycling I in an organism or community that the file does not name
Subsystem of B_fragilis_NCTC9343 (cumbof/muODE), a genome-scale metabolic model of an organism or community that the file does not name. It holds 15 reactions and 17 genes.

- H2O + Chitobiose -> 2 N-Acetyl-D-glucosamine in the cytosol. chitobiose N-acetylglucosaminohydrolase (EC 3.2.1.52), encoded by NC_003228_3_1720 or NC_003228_3_1722 or NC_003228_3_2101 or NC_003228_3_3016 or NC_003228_3_3019 or NC_003228_3_3026 or NC_003228_3_314 or NC_003228_3_3548 or NC_003228_3_3986 or NC_003228_3_488 or NC_003228_3_636 or NC_003228_3_909.
- Phosphoenolpyruvate + UDP-N-acetylglucosamine -> Phosphate + UDP-N-acetylglucosamine enolpyruvate in the cytosol. Phosphoenolpyruvate:UDP-N-acetyl-D-glucosamine 1-carboxyvinyl-transferase (EC 2.5.1.7), encoded by NC_003228_3_3431.
- H+ + NADH + UDP-N-acetylglucosamine enolpyruvate -> NAD + UDP-MurNAc in the cytosol. UDP-N-acetylmuramate:NADP+ oxidoreductase (EC 1.3.1.98), encoded by NC_003228_3_2794.
- H+ + NADPH + UDP-N-acetylglucosamine enolpyruvate -> NADP + UDP-MurNAc in the cytosol. UDP-N-acetylmuramate:NADP+ oxidoreductase (EC 1.3.1.98), encoded by NC_003228_3_2794.
- H2O + GA2 -> LacCer + N-Acetyl-D-chondrosamine in the cytosol. beta-D-Galactosyl-1,4-beta-D-glucosylceramide N-acetylhexosaminohydrolase (EC 3.2.1.52), encoded by NC_003228_3_1720 or NC_003228_3_1722 or NC_003228_3_2101 or NC_003228_3_3016 or NC_003228_3_3019 or NC_003228_3_3026 or NC_003228_3_314 or NC_003228_3_3548 or NC_003228_3_3986 or NC_003228_3_488 or NC_003228_3_636 or NC_003228_3_909.
- H2O + Globoside -> N-Acetyl-D-chondrosamine + Trihexosylceramide in the cytosol. Trihexosylceramide N-acetylhexosaminohydrolase (EC 3.2.1.52), encoded by NC_003228_3_1720 or NC_003228_3_1722 or NC_003228_3_2101 or NC_003228_3_3016 or NC_003228_3_3019 or NC_003228_3_3026 or NC_003228_3_314 or NC_003228_3_3548 or NC_003228_3_3986 or NC_003228_3_488 or NC_003228_3_636 or NC_003228_3_909.
- H2O + N-Acetyl-D-galactosamine 6-phosphate <-> Acetate + D-Galactosamine 6-phosphate in the cytosol. N-Acetyl-D-galactosamine 6-phosphate amidohydrolase (EC 3.5.1.25), encoded by NC_003228_3_2687 or NC_003228_3_2883.
- H2O + GM2 -> N-Acetyl-D-chondrosamine + GM3 in the cytosol. N-Acetyl-D-galactosaminyl-(N-acetylneuraminyl)-D-galactosyl-D- glucosylceramide N-acetylhexosaminohydrolase (EC 3.2.1.52), encoded by NC_003228_3_1720 or NC_003228_3_1722 or NC_003228_3_2101 or NC_003228_3_3016 or NC_003228_3_3019 or NC_003228_3_3026 or NC_003228_3_314 or NC_003228_3_3548 or NC_003228_3_3986 or NC_003228_3_488 or NC_003228_3_636 or NC_003228_3_909.
- H2O + MurNAc 6-phosphate -> H+ + D-Lactate + N-Acetyl-D-glucosamine 6-phosphate in the cytosol. N-acetylmuramate 6-phosphate hydro-lyase (N-acetyl-D-glucosamine 6-phosphate forming) (EC 4.2.1.126), encoded by NC_003228_3_351.
- H2O + N-Acetyl-D-glucosamine 6-phosphate -> Acetate + D-Glucosamine phosphate in the cytosol. N-Acetyl-D-glucosamine-6-phosphate amidohydrolase (EC 3.5.1.25), encoded by NC_003228_3_2687 or NC_003228_3_2883.
- H2O + Chitobiose -> 2 N-Acetyl-beta-D-glucosamine in the cytosol. chitobiose N-acetylglucosaminohydrolase (EC 3.2.1.52), encoded by NC_003228_3_1720 or NC_003228_3_1722 or NC_003228_3_2101 or NC_003228_3_3016 or NC_003228_3_3019 or NC_003228_3_3026 or NC_003228_3_314 or NC_003228_3_3548 or NC_003228_3_3986 or NC_003228_3_488 or NC_003228_3_636 or NC_003228_3_909.
- H2O + GA2 -> LacCer + N-Acetyl-beta-D-galactosamine in the cytosol. beta-D-Galactosyl-1,4-beta-D-glucosylceramide N-acetylhexosaminohydrolase (EC 3.2.1.52), encoded by NC_003228_3_1720 or NC_003228_3_1722 or NC_003228_3_2101 or NC_003228_3_3016 or NC_003228_3_3019 or NC_003228_3_3026 or NC_003228_3_314 or NC_003228_3_3548 or NC_003228_3_3986 or NC_003228_3_488 or NC_003228_3_636 or NC_003228_3_909.
- H2O + Globoside -> Trihexosylceramide + N-Acetyl-beta-D-galactosamine in the cytosol. Trihexosylceramide N-acetylhexosaminohydrolase (EC 3.2.1.52), encoded by NC_003228_3_1720 or NC_003228_3_1722 or NC_003228_3_2101 or NC_003228_3_3016 or NC_003228_3_3019 or NC_003228_3_3026 or NC_003228_3_314 or NC_003228_3_3548 or NC_003228_3_3986 or NC_003228_3_488 or NC_003228_3_636 or NC_003228_3_909.
- H2O + GM2 -> GM3 + N-Acetyl-beta-D-galactosamine in the cytosol. N-Acetyl-D-galactosaminyl-(N-acetylneuraminyl)-D-galactosyl-D- glucosylceramide N-acetylhexosaminohydrolase (EC 3.2.1.52), encoded by NC_003228_3_1720 or NC_003228_3_1722 or NC_003228_3_2101 or NC_003228_3_3016 or NC_003228_3_3019 or NC_003228_3_3026 or NC_003228_3_314 or NC_003228_3_3548 or NC_003228_3_3986 or NC_003228_3_488 or NC_003228_3_636 or NC_003228_3_909.
- H2O + 2-acetamido-3-O-[(1R)-1-carboxylatoethyl]-2-deoxy-6-O-phosphonato-beta-D-glucopyranose -> D-Lactate + N-Acetyl-D-glucosamine 6-phosphate in the cytosol. N-acetylmuramate 6-phosphate hydro-lyase (N-acetyl-D-glucosamine 6-phosphate forming) (EC 4.2.1.126), encoded by NC_003228_3_351.